Sulfur cycle - Exiguobacterium antarcticum
KEGG pathway ean01320
Organism: Exiguobacterium antarcticum (Prokaryotes > Bacteria > Bacilli > Exiguobacterium)
Projected from a reference pathway through KEGG orthologs, so not all of it need apply to this organism.
Class: Pathway map

Sulfur is one of the six most common chemical elements CHNOPS that constitute living organisms. This map shows a biogeochemical cycle of sulfur compounds and how different microorganisms are responsible for chemical transformations under different environments including atmospheric, hydrospheric and lithospheric environments. Details of chemical reactions and responsible enzymes are shown in map00920 for Sulfur metabolism. Here chemical transformations are represented by KEGG modules, including sulfur reduction from elemental sulfur to hydrogen sulfide by sulfur-reducing bacteria and archaea, sulfide oxidation from hydrogen sulfide to elemental sulfur by sulfur-oxidizing phototrophs, sulfur oxidataion from thiosulfate to sulfate by sulfur-oxidizing chemotrophs, dissimilatory sulfate reduction by sulfate-reducing bacteria and archaea, and assimilatory sulfate reduction by both prokaryotes and eukaryotes excluding animals.

Reactions
* Hydrogen sulfide => L-Cysteine. O-Acetyl-L-serine + Hydrogen sulfide <=> L-Cysteine + Acetate (R00897, EC 2.5.1.47). Catalysed by cysteine synthase: cysK (Eab7_0057).

Modules complete in this genome
* Cysteine biosynthesis, serine => cysteine (M00021)
